Staphylococcus aureus RF122 SEED model (ModelSEED/ProjectNotebooks): Arginine Biosynthesis
Organism: Staphylococcus aureus RF122
8 reactions and 8 genes.

1. N2-Acetyl-L-ornithine:2-oxoglutarate aminotransferase, EC 2.6.1.11
   2-Oxoglutarate + N-Acetylornithine <=> L-Glutamate + 2-Acetamido-5-oxopentanoate  (cytosol)
   Genes: peg.923

2. Acetyl-CoA:L-glutamate N-acetyltransferase, EC 2.3.1.1
   Acetyl-CoA + L-Glutamate => CoA + H+ + N-Acetyl-L-glutamate  (cytosol)
   Genes: peg.241

3. N2-Acetyl-L-ornithine:L-glutamate N-acetyltransferase, EC 2.3.1.35
   L-Glutamate + N-Acetylornithine <=> Ornithine + N-Acetyl-L-glutamate  (cytosol)
   Genes: peg.241

4. Carbamoyl-phosphate:L-ornithine carbamoyltransferase, EC 2.1.3.3
   Ornithine + Carbamoylphosphate => Phosphate + 2 H+ + Citrulline  (cytosol)
   Genes: (peg.2437) or (peg.1245)

5. L-Citrulline:L-aspartate ligase (AMP-forming), EC 6.3.4.5
   ATP + L-Aspartate + Citrulline <=> PPi + AMP + L-Argininosuccinate  (cytosol)
   Genes: peg.928

6. N-(L-Argininosuccinate) arginie-lyase, EC 4.3.2.1
   L-Argininosuccinate <=> L-Arginine + Fumarate  (cytosol)
   Genes: peg.927

7. N2-Acetyl-L-ornithine amidohydrolase, EC 3.5.1.14
   H2O + N-Acetylornithine <=> Acetate + Ornithine  (cytosol)
   Genes: peg.1819

8. ATP:N-acetyl-L-glutamate 5-phosphotransferase, EC 2.7.2.8
   ATP + H+ + N-Acetyl-L-glutamate <=> ADP + n-acetylglutamyl-phosphate  (cytosol)
   Genes: peg.240